Path2Models BMID000000141324: Taurine and hypotaurine metabolism
Organism: Salmonella paratyphi A (strain AKU_12601)
5 reactions and 16 genes.
The model assigns no subsystems; reactions are grouped by the KEGG pathway of their KEGG reaction, so a group may be only a fragment of its pathway. Arrows are two-way because the pipeline did not curate directions.

1. L-glutamate:NAD+ oxidoreductase (deaminating), EC 1.4.1.2, 1.4.1.3, 1.4.1.4
   H2O + NAD(+) + L-glutamate <-> H(+) + NADH(2-) + NH4(+) + 2-oxoglutarate  (intracellular)
   Genes: SSPA1006 or SSPA1436 or SSPA1673 or SSPA2985 or SSPA2986 or MetaCyc_GH9O_2041_MONOMER

2. L-Alanine:NAD+ oxidoreductase (deaminating), EC 1.4.1.1
   H2O + L-alanine zwitterion + NAD(+) <-> H(+) + NADH(2-) + NH4(+) + pyruvate  (intracellular)
   Genes: SSPA0497

3. acetyl-CoA:phosphate acetyltransferase, EC 2.3.1.8
   CoA + acetyl phosphate(2-) <-> acetyl-CoA(4-) + phosphate  (intracellular)
   Genes: SSPA0490 or SSPA0376 or MetaCyc_GH9O_484_MONOMER or MetaCyc_GH9O_634_MONOMER

4. (5-L-glutamyl)-peptide:taurine 5-glutamyltransferase, EC 2.3.2.2
   taurine + (5-L-Glutamyl)-peptide <-> a peptide + 5-Glutamyl-taurine  (intracellular)
   Genes: SSPA3176

5. ATP:acetate phosphotransferase, EC 2.7.2.1, 2.7.2.15
   acetyl phosphate(2-) + ADP <-> acetate + ATP  (intracellular)
   Genes: SSPA0491 or SSPA0761 or MetaCyc_GH9O_635_MONOMER or MetaCyc_GH9O_4035_MONOMER

Genes: SSPA1006, SSPA1436, SSPA1673, SSPA2985, SSPA2986, MetaCyc_GH9O_2041_MONOMER, SSPA0490, SSPA0376, MetaCyc_GH9O_484_MONOMER, MetaCyc_GH9O_634_MONOMER, SSPA3176, SSPA0491, SSPA0761, MetaCyc_GH9O_635_MONOMER, MetaCyc_GH9O_4035_MONOMER, SSPA0497